1496.32061.PATRIC.KEGGprot.bhi (csbl/cdifficile_diet_interactions): Pantothenate and CoA biosynthesis
Organism: an organism or community that the file does not name
14 reactions and 13 genes.
The model file names no subsystems; reactions are grouped by the subsystem or pathway that their identifiers have in BiGG, VMH, KEGG or MetaCyc, so a group may be only a fragment of its pathway.
The model names genes by KEGG entries, such as cdc:CD196_3256. These are probably homologs, not this organism's own genes.

reaction | equation | compartment | EC | gene rule | PMID
rxn06023_c: CoA:apo-[acyl-carrier-protein] pantetheinephosphotransferase | apo-ACP + CoA ⇌ Adenosine 3-5-bisphosphate + ACP | cytosol | 2.7.8.-, 2.7.8.7 | cdc:CD196_3256 or ahg:AHOG_18560 | -
rxn02128_c: ATP:pantothenate 4'-phosphotransferase | Pantetheine + ATP ⇌ Phosphopantetheine + ADP + H+ | cytosol | 2.7.1.33, 2.7.1.34 | cdc:CD196_3346 | -
rxn32643_c: Pantetheine-Phosphate Adenylyltransferase | ATP + Phosphopantetheine → PPi + Dephospho-CoA | cytosol | 2.7.7.3 | cdf:CD630_25580 | -
rxn33067_c: Dephospho-Coa Kinase | ATP + Dephospho-CoA → ADP + CoA + H+ | cytosol | 2.7.1.24 | acry:AC20117_18105 or cdc:CD196_0987 | -
rxn03047_c: ATP:pantothenate 4'-phosphotransferase | N-Pantothenoylcysteine + ATP ⇌ ADP + H+ + (R)-4'-Phosphopantothenoyl-L-cysteine | cytosol | 2.7.1.33 | cdc:CD196_3346 | -
rxn02341_c: N-[(R)-4'-Phosphopantothenoyl]-L-cysteine carboxy-lyase | (R)-4'-Phosphopantothenoyl-L-cysteine + H+ → Phosphopantetheine + CO2 | cytosol | 4.1.1.36 | gac:GACE_1883 or cdc:CD196_2426 | -
rxn37906_c: (R)-Pantoate:NADP+ 2-oxidoreductase | Pantoate + NADP ⇌ NADPH + H+ + 2-Dehydropantoate | cytosol | 1.1.1.169 | cdc:CD196_0201 | -
rxn30578_c: 3-CH3-2-OXOBUTANOATE-OH-CH3-XFER-RXN | H2O + 3-Methyl-2-oxobutanoate + 5-10-Methylenetetrahydrofolate ⇌ 2-Dehydropantoate + Tetrahydrofolate | cytosol | 2.1.2.11 | cdc:CD196_1385 | -
rxn33164_c: Acetolactate Synthase | 2 Pyruvate + H+ → CO2 + ALCTT | cytosol | 2.2.1.6 | cdc:CD196_1437 | -
rxn33637_c: 2,3-Dihydroxy-3-Methylbutanoate:Nadp+ Oxidoreductase (Isomerizing) | ALCTT + NADPH + H+ ⇌ 2,3-Dihydroxy-isovalerate + NADP | cytosol | 1.1.1.86 | cdc:CD196_1436 | -
rxn32553_c: 2,3-Dihydroxy-3-methylbutanoate hydro-lyase | 2,3-Dihydroxy-isovalerate → H2O + 3-Methyl-2-oxobutanoate | cytosol | 4.2.1.9 | cdc:CD196_1884 | -
R03018_c: ATP:pantothenate 4-phosphotransferase | PAN [extracellular] + H2O [cytosol] + ATP [cytosol] → ADP [cytosol] + Phosphate [cytosol] + H+ [cytosol] + PAN [cytosol] | several | - | - | -
rxn12510_c: ATP:pantothenate 4'-phosphotransferase | PAN + ATP ⇌ ADP + H+ + 4-phosphopantothenate | cytosol | 2.7.1.33 | cdc:CD196_3346 | -
rxn09177_c: (R)-4'-Phosphopantothenate:L-Cysteine Ligase | 4-phosphopantothenate + CTP + L-Cysteine → PPi + CMP + 2 H+ + (R)-4'-Phosphopantothenoyl-L-cysteine | cytosol | 6.3.2.5 | gac:GACE_1883 or cdc:CD196_2426 | -

Genes: gac:GACE_1883, cdc:CD196_2426, cdc:CD196_3256, ahg:AHOG_18560, cdc:CD196_3346, cdc:CD196_1436, cdc:CD196_1385, cdc:CD196_1884, acry:AC20117_18105, cdc:CD196_0987, cdf:CD630_25580, cdc:CD196_0201, cdc:CD196_1437